# Cardiolipin Biosynthesis CL(12:0/15:0/a-21:0/i-21:0) (PW266683)

Organism: Mus musculus
Category: Metabolic
Propagated by homology from PW192191

## Summary
Cardiolipin (CL) is an important component of the inner mitochondrial membrane where it constitutes about 20% of the total lipid composition. It is essential for the optimal function of numerous enzymes that are involved in mitochondrial energy metabolism (Wikipedia). Cardiolipin biosynthesis occurs mainly in the mitochondria, but there also exists an alternative synthesis route for CDP-diacylglycerol that takes place in the endoplasmic reticulum. This second route may supplement this pathway. All membrane-localized enzymes are coloured dark green in the image. First, dihydroxyacetone phosphate (or glycerone phosphate) from glycolysis is used by the cytosolic enzyme glycerol-3-phosphate dehydrogenase [NAD(+)] to synthesize sn-glycerol 3-phosphate. Second, the mitochondrial outer membrane enzyme glycerol-3-phosphate acyltransferase esterifies an acyl-group to the sn-1 position of sn-glycerol 3-phosphate to form 1-acyl-sn-glycerol 3-phosphate (lysophosphatidic acid or LPA). Third, the enzyme 1-acyl-sn-glycerol-3-phosphate acyltransferase converts LPA into phosphatidic acid (PA or 1,2-diacyl-sn-glycerol 3-phosphate) by esterifying an acyl-group to the sn-2 position of the glycerol backbone. PA is then transferred to the inner mitochondrial membrane to continue cardiolipin synthesis. Fourth, magnesium-dependent phosphatidate cytidylyltransferase catalyzes the conversion of PA into CDP-diacylglycerol. Fifth, CDP-diacylglycerol--glycerol-3-phosphate 3-phosphatidyltransferase synthesizes phosphatidylglycerophosphate (PGP). Sixth, phosphatidylglycerophosphatase and protein-tyrosine phosphatase dephosphorylates PGP to form phosphatidylglycerol (PG). Last, cardiolipin synthase catalyzes the synthesis of cardiolipin by transferring a phosphatidyl group from a second CDP-diacylglycerol to PG. It requires a divalent metal cation cofactor.

## Reactions among these elements
1. Dihydroxyacetone phosphate + NADH => Glycerol 3-phosphate + NAD; catalysed by Glycerol-3-phosphate dehydrogenase [NAD(+)], cytoplasmic (Gpd1)
2. Lauroyl-CoA + Glycerol 3-phosphate => Coenzyme A + LysoPA(12:0/0:0); catalysed by Glycerol-3-phosphate acyltransferase (Gpam), glycerol-3-phosphate acyltransferase

## Proteins
Glycerol-3-phosphate dehydrogenase [NAD(+)], cytoplasmic (Gpd1, P13707); Glycerol-3-phosphate dehydrogenase [NAD(+)], cytoplasmic (Gpd1, Q5DTS5); 1-Acyl-sn-glycerol-3-phosphate acyltransferase epsilon (Agpat5, Q9D1E8); 1-acyl-sn-glycerol-3-phosphate acyltransferase epsilon (Agpat5, Q8CGN6); Phosphatidate cytidylyltransferase 2 (Cds2, Q99L43); Phosphatidate cytidylyltransferase 2 (Cds2, Q6NSU1); CDP-diacylglycerol--glycerol-3-phosphate 3-phosphatidyltransferase, mitochondrial (Pgs1, Q8BHF7); CDP-diacylglycerol--glycerol-3-phosphate 3-phosphatidyltransferase, mitochondrial (Pgs1, Q8R4R7); Phosphatidylglycerophosphatase and protein-tyrosine phosphatase 1 (Ptpmt1, Q66GT5); Phosphatidylglycerophosphatase and protein-tyrosine phosphatase 1 (Ptpmt1, Q9D622); Glycerol-3-phosphate acyltransferase; Cardiolipin synthase

## Genes in the diagram
Gpam, Crls1

## Metabolites
CDP-DG(12:0/15:0); CDP-DG(a-21:0/i-21:0); Coenzyme A; Cytidine monophosphate; Cytidine triphosphate; Dihydroxyacetone phosphate; Glycerol 3-phosphate; Hydrogen Ion; Lauroyl-CoA; LysoPA(12:0/0:0); NAD; NADH; PA(12:0/15:0); Pentadecanoyl-CoA; PG(16:0/16:0); PGP(12:0/15:0); Phosphate; Pyrophosphate; Water